Pathway: Propanoate metabolism - Pandoraea sp. XY-2
KEGG pathway pand00640
Organism: Pandoraea sp. XY-2 (Prokaryotes > Bacteria > Betaproteobacteria > Pandoraea)
Projected from a reference pathway through KEGG orthologs, so not all of it need apply to this organism.
Class: Metabolism > Carbohydrate metabolism

## Methylcitrate cycle (module M00982, complete in this genome)
1) Oxaloacetate + Propanoyl-CoA <=> 2-Methylcitrate. 2-Methylcitrate + CoA <=> Propanoyl-CoA + Oxaloacetate + H2O (R00931, EC 2.3.3.5). Catalysed by 2-methylcitrate synthase: DRB87_14620.
2) 2-Methylcitrate => 2-Methyl-trans-aconitate. 2-Methylcitrate <=> 2-Methyl-trans-aconitate + H2O (R11263, EC 4.2.1.117). Catalysed by 2-methylcitrate dehydratase (2-methyl-trans-aconitate forming): acnD (DRB87_14615).
3) 2-Methyl-trans-aconitate <=> (Z)-But-2-ene-1,2,3-tricarboxylate (R11264, EC 5.3.3.-). Catalysed by 2-methylaconitate isomerase: prpF (DRB87_14610).
- Alternative to steps 2-3: 2-Methylcitrate => (Z)-But-2-ene-1,2,3-tricarboxylate. 2-Methylcitrate <=> (Z)-But-2-ene-1,2,3-tricarboxylate + H2O (R04424, EC 4.2.1.79). Catalysed by 2-methylcitrate dehydratase: prpD (DRB87_14605).
4) (Z)-But-2-ene-1,2,3-tricarboxylate <=> (2S,3R)-3-Hydroxybutane-1,2,3-tricarboxylate. (2S,3R)-3-Hydroxybutane-1,2,3-tricarboxylate <=> (Z)-But-2-ene-1,2,3-tricarboxylate + H2O (R04425, EC 4.2.1.99). Catalysed by aconitate hydratase 2 / 2-methylisocitrate dehydratase: acnB (DRB87_00185).
5) (2S,3R)-3-Hydroxybutane-1,2,3-tricarboxylate <=> Succinate. (2S,3R)-3-Hydroxybutane-1,2,3-tricarboxylate <=> Pyruvate + Succinate (R00409, EC 4.1.3.30). Catalysed by methylisocitrate lyase: DRB87_14625.
6) Succinate => Fumarate. Quinone + Succinate <=> Hydroquinone + Fumarate (R02164, EC 1.3.5.1). Catalysed by succinate dehydrogenase flavoprotein subunit: DRB87_08670; succinate dehydrogenase iron-sulfur subunit: sdhB (DRB87_08675); succinate dehydrogenase cytochrome b subunit: sdhC (DRB87_08660); succinate dehydrogenase membrane anchor subunit: sdhD (DRB87_08665).
7) Fumarate => (S)-Malate. (S)-Malate <=> Fumarate + H2O (R01082, EC 4.2.1.2). Catalysed by fumarate hydratase, class I: DRB87_04445; fumarate hydratase, class II: fumC (DRB87_22805).
8) (S)-Malate => Oxaloacetate. (S)-Malate + NAD+ <=> Oxaloacetate + NADH + H+ (R00342, EC 1.1.1.37). Catalysed by malate dehydrogenase: DRB87_08650.

## Further reactions
- Propenoyl-CoA <=> 3-Hydroxypropionyl-CoA. 3-Hydroxypropionyl-CoA <=> Propenoyl-CoA + H2O (R03045, EC 4.2.1.17). Catalysed by enoyl-CoA hydratase: DRB87_20230.
- 3-Oxopropanoate => Acetyl-CoA. 3-Oxopropanoate + CoA + NAD+ <=> Acetyl-CoA + CO2 + NADH + H+ (R00705, EC 1.2.1.18, 1.2.1.27). Catalysed by malonate-semialdehyde dehydrogenase (acetylating) / methylmalonate-semialdehyde dehydrogenase: mmsA (DRB87_01555), mmsA (DRB87_19130), mmsA (DRB87_22795).
- 3-Oxopropanoate => Acetyl-CoA. 3-Oxopropanoate + CoA + NADP+ <=> Acetyl-CoA + CO2 + NADPH + H+ (R00706, EC 1.2.1.18). Catalysed by malonate-semialdehyde dehydrogenase (acetylating) / methylmalonate-semialdehyde dehydrogenase: mmsA.
- Propanoyl-CoA <=> Propionyladenylate. Propionyladenylate + CoA <=> AMP + Propanoyl-CoA (R00926, EC 6.2.1.1, 6.2.1.17). Catalysed by acetyl-CoA synthetase: acs (DRB87_04460), DRB87_13345, DRB87_06890, DRB87_13995; propionyl-CoA synthetase: DRB87_15340.
- Propionyladenylate <=> Propanoate. ATP + Propanoate <=> Diphosphate + Propionyladenylate (R01354, EC 6.2.1.1, 6.2.1.17). Catalysed by acetyl-CoA synthetase: acs, DRB87_13345, DRB87_06890, DRB87_13995; propionyl-CoA synthetase: DRB87_15340.
- Propanoate <=> Propanoyl-CoA. ATP + Propanoate + CoA <=> ADP + Orthophosphate + Propanoyl-CoA (R00920, EC 6.2.1.13). Catalysed by acetate---CoA ligase (ADP-forming): DRB87_17180.
- Propanoyl phosphate <=> Propanoyl-CoA. Propanoyl-CoA + Orthophosphate <=> Propanoyl phosphate + CoA (R00921, EC 2.3.1.8). Catalysed by phosphate acetyltransferase: pta (DRB87_03480), DRB87_10940.
- Enzyme N6-(dihydrolipoyl)lysine => Enzyme N6-(lipoyl)lysine. Enzyme N6-(dihydrolipoyl)lysine + NAD+ <=> Enzyme N6-(lipoyl)lysine + NADH + H+ (R07618, EC 1.8.1.4). Catalysed by dihydrolipoyl dehydrogenase: lpdA (DRB87_13280), lpdA (DRB87_09180).
- Propanoate <=> Propanoyl phosphate. ATP + Propanoate <=> ADP + Propanoyl phosphate (R01353, EC 2.7.2.1). Catalysed by acetate kinase: DRB87_10935.
- 3-Oxopropanoate <=> beta-Alanine. L-Alanine + 3-Oxopropanoate <=> Pyruvate + beta-Alanine (R00907, EC 2.6.1.18). Catalysed by beta-alanine--pyruvate transaminase: DRB87_01550.
- beta-Alanine <=> 3-Oxopropanoate. beta-Alanine + 2-Oxoglutarate <=> 3-Oxopropanoate + L-Glutamate (R00908, EC 2.6.1.19). Catalysed by 4-aminobutyrate aminotransferase: gabT (DRB87_03520).
- Acetyl-CoA => Malonyl-CoA. ATP + Acetyl-CoA + HCO3- <=> ADP + Orthophosphate + Malonyl-CoA (R00742, EC 6.4.1.2). Catalysed by acetyl-CoA carboxylase carboxyl transferase subunit alpha: DRB87_08850; acetyl-CoA carboxylase carboxyl transferase subunit beta: DRB87_08750; acetyl-CoA carboxylase biotin carboxyl carrier protein: DRB87_19885.
- (S)-Methylmalonate semialdehyde => Propanoyl-CoA. (S)-Methylmalonate semialdehyde + CoA + NAD+ <=> Propanoyl-CoA + CO2 + NADH + H+ (R00935, EC 1.2.1.27). Catalysed by malonate-semialdehyde dehydrogenase (acetylating) / methylmalonate-semialdehyde dehydrogenase: mmsA.
- Succinate <=> Succinyl-CoA. ATP + Succinate + CoA <=> ADP + Orthophosphate + Succinyl-CoA (R00405, EC 6.2.1.5). Catalysed by succinyl-CoA synthetase alpha subunit: DRB87_19380.
- Glycerone phosphate => Methylglyoxal. Glycerone phosphate <=> Methylglyoxal + Orthophosphate (R01016, EC 4.2.3.3). Catalysed by methylglyoxal synthase: DRB87_17315.

## Modules complete in this genome
- Methylcitrate cycle (M00982)
